Phosphatidylcholine Biosynthesis PC(20:1(11Z)/14:0) (SMP0014592, PW015463)

Organism: Homo sapiens
Category: Metabolite Pathway / Metabolic

Description:
Phosphatidylcholines (PC) are a class of phospholipids that incorporate a phosphocholine headgroup into a diacylglycerol backbone. They are the most abundant phospholipid in eukaryotic cell membranes and has both structural and signalling roles. In eukaryotes, there exist two phosphatidylcholine biosynthesis pathways: the Kennedy pathway and the methylation pathway. The Kennedy pathway begins with the direct phosphorylation of free choline into phosphocholine followed by conversion into CDP-choline and subsequently phosphatidylcholine. It is the major synthesis route in animals. The methylation pathway involves the 3 successive methylations of phosphatidylethanolamine to form phosphatidylcholine. The first reaction of the Kennedy pathway involves the cytosol-localized enzyme choline/ethanolamine kinase catalyzing the conversion of choline into phosphocholine. Second, choline-phosphate cytidylyltransferase, localized to the endoplasmic reticulum membrane, catalyzes the conversion of phosphocholine to CDP-choline. Last, choline/ethanolaminephosphotransferase catalyzes phosphatidylcholine biosynthesis from CDP-choline. It requires either magnesium or manganese ions as cofactors. A parallel Kennedy pathway forms phosphatidylethanolamine from ethanolamine - the only difference being a different enzyme, ethanolamine-phosphate cytidylyltransferase, catalyzing the second step. Phosphatidylethanolamine is also synthesized from phosphatidylserine in the mitochondrial membrane by phosphatidylserine decarboxylase. Phosphatidylethanolamine funnels into the methylation pathway in which phosphatidylethanolamine N-methyltransferase (PEMT) then catalyzes three sequential N-methylation steps to convert phosphatidylethanolamine to phosphatidylcholine. PEMT uses S-adenosyl-L-methionine as a methyl donor.

Proteins:
Phosphatidylethanolamine N-methyltransferase (PEMT, Q9UBM1); Phosphatidylserine decarboxylase proenzyme (PISD, Q9UG56); Ethanolamine-phosphate cytidylyltransferase (PCYT2, Q99447); Choline/ethanolaminephosphotransferase 1 (CEPT1, Q9Y6K0); Choline kinase alpha (CHKA, P35790); Choline-phosphate cytidylyltransferase A (PCYT1A, P49585)

Metabolites:
Adenosine diphosphate; Adenosine triphosphate; CDP-Choline; CDP-Ethanolamine; Carbon dioxide; Choline; Cytidine monophosphate; Cytidine triphosphate; DG(20:1(11Z)/14:0/0:0); Ethanolamine; Hydrogen Ion; O-Phosphoethanolamine; PC(20:1(11Z)/14:0); PE(20:1(11Z)/14:0); PE-NMe(20:1(11Z)/14:0); PE-NMe2(20:1(11Z)/14:0); PS(20:1(11Z)/14:0); Phosphorylcholine; Pyrophosphate; S-Adenosylhomocysteine; S-Adenosylmethionine

Reactions and transport:
1. PS(20:1(11Z)/14:0) => PE(20:1(11Z)/14:0) + Carbon dioxide; catalysed by Phosphatidylserine decarboxylase proenzyme (PISD)
2. PE(20:1(11Z)/14:0) + S-Adenosylmethionine => S-Adenosylhomocysteine + PE-NMe(20:1(11Z)/14:0); catalysed by Phosphatidylethanolamine N-methyltransferase (PEMT)
3. PE-NMe(20:1(11Z)/14:0) + S-Adenosylmethionine => S-Adenosylhomocysteine + PE-NMe2(20:1(11Z)/14:0); catalysed by Phosphatidylethanolamine N-methyltransferase (PEMT); EC 2.1.1.71
4. PE-NMe2(20:1(11Z)/14:0) + S-Adenosylmethionine => S-Adenosylhomocysteine + PC(20:1(11Z)/14:0); catalysed by Phosphatidylethanolamine N-methyltransferase (PEMT); EC 2.1.1.71
5. Ethanolamine + Adenosine triphosphate => Adenosine diphosphate + Hydrogen Ion + O-Phosphoethanolamine; catalysed by Choline kinase alpha (CHKA); EC 2.7.1.82
6. Cytidine triphosphate + O-Phosphoethanolamine => CDP-Ethanolamine + Pyrophosphate; catalysed by Ethanolamine-phosphate cytidylyltransferase (PCYT2); EC 2.7.7.14
7. CDP-Ethanolamine + DG(20:1(11Z)/14:0/0:0) => Cytidine monophosphate + PE(20:1(11Z)/14:0); catalysed by Choline/ethanolaminephosphotransferase 1 (CEPT1)
8. Choline + Adenosine triphosphate => Adenosine diphosphate + Phosphorylcholine; catalysed by Choline kinase alpha (CHKA)
9. Cytidine triphosphate + Phosphorylcholine => CDP-Choline + Pyrophosphate; catalysed by Choline-phosphate cytidylyltransferase A (PCYT1A); EC 2.7.7.15
10. CDP-Choline + DG(20:1(11Z)/14:0/0:0) => Cytidine monophosphate + Hydrogen Ion + PC(20:1(11Z)/14:0); catalysed by Choline/ethanolaminephosphotransferase 1 (CEPT1)

References:
PMID 19915674, PMID 22791820, PMID 10893425, PMID 24387990, PMID 24387991, PMID 7918629, PMID 9083101, PMID 14702039